One subsystem of Evidenced-Zma-Model_SEED_model (cropsinsilico/tissue-specific-FBA-models), a genome-scale metabolic model of Zea mays: 4 reactions and 1 gene.
The model file names no subsystems; reactions are grouped by the subsystem or pathway that their identifiers have in BiGG, VMH, KEGG or MetaCyc, so a group may be only a fragment of its pathway.

- strcoa + H2O -> ocdca + CoA + H+ in the cytosol_0. Stearoyl-CoA hydrolase (EC 3.1.2.2), encoded by GRMZM2G344476_T01.CDS.
- strcoa + H2O -> ocdca + CoA + H+ in the peroxisome_0. Stearoyl-CoA hydrolase (EC 3.1.2.2), encoded by GRMZM2G344476_T01.CDS.
- Linoleoyl-CoA + H2O -> Linoleate + CoA + H+ in the peroxisome_0. Linoleoyl-CoA hydrolase x0 (EC 3.1.2.2), encoded by unknown gene.
- H2O + Linoleoyl-CoA -> CoA + Linoleate + H+ in the endoplasmic_Reticulum_0. LINOLEOYL-RXN (EC 3.1.2.-, 3.1.2.2), encoded by unknown gene.

Subsystem: Biosynthesis of unsaturated fatty acids